One subsystem of UWOPS05-227.2 (cdanielmachado/yeast_36_strains), a genome-scale metabolic model of Saccharomyces cerevisiae S288C: 8 reactions and 13 genes.
The model file names no subsystems; reactions are grouped by the subsystem or pathway that their identifiers have in BiGG, VMH, KEGG or MetaCyc, so a group may be only a fragment of its pathway.

reaction | equation | compartment | EC | gene rule | PMID
Alcohol dehydrogenase  glycerol  NADP | D-Glyceraldehyde + H+ + Nicotinamide adenine dinucleotide phosphate - reduced → Glycerol + Nicotinamide adenine dinucleotide phosphate | cytosol | 1.1.1.2, 1.1.1.21, 1.1.1.372 | GRE3 or YPR1 | -
Glycerol dehydrogenase  NADP dependent | Glycerol + Nicotinamide adenine dinucleotide phosphate → Dihydroxyacetone + H+ + Nicotinamide adenine dinucleotide phosphate - reduced | cytosol | 1.1.1.156 | GCY1 | -
Dihydroxyacetone kinase | ATP + Dihydroxyacetone → ADP + Dihydroxyacetone phosphate + H+ | cytosol | 2.7.1.29 | DAK1 or DAK2 | -
Glycerol 3 phosphate dehydrogenase  NAD   mitochondrial | Dihydroxyacetone phosphate + H+ + Nicotinamide adenine dinucleotide - reduced → Glycerol 3-phosphate + Nicotinamide adenine dinucleotide | mitochondria | 1.1.1.8, 1.1.1.94 | GPD2 | -
Glycerol 3 phosphate dehydrogenase  FAD   mitochondrial | Flavin adenine dinucleotide oxidized + Glycerol 3-phosphate → Dihydroxyacetone phosphate + Flavin adenine dinucleotide reduced | mitochondria | 1.1.5.3, 1.1.99.5 | GUT2 | -
Phosphatidylcholine diacylglycerol acyltransferase | 1 2 Diacylglycerol yeast specific + Phosphatidylcholine yeast specific → 1 Acyl sn glycerol 3 phosphocholine yeast specific + Triglyceride yeast specific | cytosol | - | LRO1 | -
Triacylglycerol lipase  yeast specific | H2O + 0.01 Triglyceride yeast specific → 0.01 1 2 Diacylglycerol yeast specific + 0.02 Decanoate (n-C10:0) + 0.06 Dodecanoate (n-C12:0) + H+ + 0.27 Hexadecanoate (n-C16:0) + 0.17 Hexadecenoate (n-C16:1) + 0.05 Octadecanoate (n-C18:0) + 0.24 Octadecenoate (n-C18:1) + 0.09 Octadecadienoate n C182 + 0.1 Tetradecanoate (n-C14:0) | cytosol | - | TGL2 or TGL3 | -
Triglycerol synthesis | 0.01 1 2 Diacylglycerol yeast specific + 0.02 Decanoyl-CoA (n-C10:0CoA) + 0.06 Dodecanoyl-CoA (n-C12:0CoA) + 0.17 Hexadecenoyl-CoA (n-C16:1CoA) + 0.09 Octadecynoyl CoA n C182CoA + 0.24 Octadecenoyl-CoA (n-C18:1CoA) + 0.27 Palmitoyl-CoA (n-C16:0CoA) + 0.05 Stearoyl-CoA (n-C18:0CoA) + 0.1 Tetradecanoyl-CoA (n-C14:0CoA) → Coenzyme A + 0.01 Triglyceride yeast specific | cytosol | - | ARE1 or DGA1 or ARE2 | -

Genes: GRE3, YPR1, DAK1, DAK2, GPD2, GUT2, GCY1, LRO1, TGL2, TGL3, ARE1, DGA1, ARE2

Subsystem: Glycerolipid metabolism